melatonin degradation I in an organism or community that the file does not name
Subsystem of metacyc_16_0_correct_with_REVERSE (sthiele/pyasp), a genome-scale metabolic model of an organism or community that the file does not name. It holds 5 reactions.
The model file names no subsystems; reactions are grouped by the subsystem or pathway that their identifiers have in BiGG, VMH, KEGG or MetaCyc, so a group may be only a fragment of its pathway.

1. melatonin 6-hydroxylase
   melatonin: C13H16N2O2 + a reduced flavoprotein: + oxygen: O2 → 6-hydroxymelatonin: C13H16N2O3 + an oxidized flavoprotein: + H2O: H2O  (CCO-CYTOSOL)

2. 6-hydroxymelatonin sulfotransferase
   6-hydroxymelatonin: C13H16N2O3 + phosphoadenosine-5+-phosphosulfate: C10H11N5O13P2S → 6-sulfatoxymelatonin: C13H16N2O6S + adenosine 3+,5+-bisphosphate: C10H11N5O10P2  (CCO-CYTOSOL)

3. melatonin O-demethylase
   melatonin: C13H16N2O2 + a reduced flavoprotein: + oxygen: O2 → N-acetyl-serotonin: C12H14N2O2 + an oxidized flavoprotein: + formaldehyde: CH2O + H2O: H2O  (CCO-CYTOSOL)

4. N-acetylserotonin UDP-glucuronosyltransferase
   N-acetyl-serotonin: C12H14N2O2 + UDP-D-glucuronate: C15H19N2O18P2 → N-acetyl-serotonin glucuronide: C18H22N2O8 + UDP: C9H11N2O12P2  (CCO-CYTOSOL)

5. N-acetylserotonin sulfotransferase
   N-acetyl-serotonin: C12H14N2O2 + phosphoadenosine-5+-phosphosulfate: C10H11N5O13P2S → N-acetyl-serotonin sulfate: C12H14N2O5S + adenosine 3+,5+-bisphosphate: C10H11N5O10P2  (CCO-CYTOSOL)